Limonene and pinene degradation in Pseudomonas aeruginosa
Subsystem of Pseudomonas_aeruginosa_X78812_SEED_model (liaochen1988/Source_code_for_Pseudomonas_Metabolomics_Paper), a genome-scale metabolic model of Pseudomonas aeruginosa. It holds 3 reactions and 2 genes.
The model file names no subsystems; reactions are grouped by the subsystem or pathway that their identifiers have in BiGG, VMH, KEGG or MetaCyc, so a group may be only a fragment of its pathway.

1. trans-2-Methyl-5-isopropylhexa-2,5-dienal dehydrogenase (rxn04271_c0), EC 1.2.1.-
   H2O + NAD + trans-2-Methyl-5-isopropylhexa-2,5-dienal <-> NADH + 2 H+ + trans-2-Methyl-5-isopropylhexa-2,5-dienoic acid  (cytosol_0)
   Genes: fig|287.6638.peg.1904

2. cis-2-Methyl-5-isopropylhexa-2,5-dienal dehydrogenase (rxn04270_c0), EC 1.2.1.-
   H2O + NAD + cis-2-Methyl-5-isopropylhexa-2,5-dienal <-> NADH + 2 H+ + cis-2-Methyl-5-isopropylhexa-2,5-dienoic acid  (cytosol_0)
   Genes: fig|287.6638.peg.1904

3. 3-Isopropylbut-3-enoyl-CoA thioesterase (rxn04278_c0), EC 3.1.2.-
   H2O + 3-Isopropylbut-3-enoyl-CoA <-> CoA + 2 H+ + 3-Isopropylbut-3-enoic acid  (cytosol_0)
   Genes: fig|287.6638.peg.1390

Genes: fig|287.6638.peg.1904, fig|287.6638.peg.1390